One subsystem of Gut microbiome atlas model msp_0227, a genome-scale metabolic model of [Eubacterium] sp. 36 13 & CAG:86 & RUG185 (metagenomic species pangenome msp_0227): 4 reactions.
The model file names no subsystems; reactions are grouped by the subsystem or pathway that their identifiers have in BiGG, VMH, KEGG or MetaCyc, so a group may be only a fragment of its pathway.

1. 3-Aminopropanoate:2-oxoglutarate aminotransferase, EC 2.6.1.19, 2.6.1.55
   2-Oxoglutarate + beta-Alanine <-> L-Glutamate + 3-Oxopropanoate  (cytosol)

2. L-Lysine:beta-alanine ligase (AMP-forming), EC 6.3.2.11
   ATP + L-Lysine + beta-Alanine -> PPi + AMP + beta-Alanyl-L-lysine  (cytosol)

3. L-Arginine:beta-alanine ligase (AMP-forming), EC 6.3.2.11
   ATP + L-Arginine + beta-Alanine -> PPi + AMP + beta-Alanyl-L-arginine  (cytosol)

4. Propanoyl-CoA:(acceptor) 2,3-oxidoreductase, EC 1.3.99.3
   Acrylyl-CoA + FADH2 -> FAD + Propionyl-CoA  (cytosol)

Subsystem: beta-Alanine metabolism